Path2Models BMID000000141836: Ascorbate and aldarate metabolism
Organism: Bacillus subtilis (strain 168)
8 reactions and 13 genes.
The model assigns no subsystems; reactions are grouped by the KEGG pathway of their KEGG reaction, so a group may be only a fragment of its pathway. Arrows are two-way because the pipeline did not curate directions.

1. L-ribulose-5-phosphate 4-epimerase, EC 5.1.3.4
   D-xylulose 5-phosphate(2-) <-> L-ribulose 5-phosphate(2-)  (intracellular)
   Genes: araD

2. D-Glucarate hydro-lyase, EC 4.2.1.40
   H2O + 5-dehydro-4-deoxy-D-glucarate(2-) <-> D-glucarate  (intracellular)
   Genes: gudD

3. D-glucarate hydro-lyase, EC 4.2.1.40
   H2O + 2-dehydro-3-deoxy-D-glucarate(2-) <-> D-glucarate  (intracellular)
   Genes: gudD

4. D-Glucuronolactone:NAD+ oxidoreductase, EC 1.2.1.3
   3 H(+) + NADH(2-) + D-glucarate <-> D-glucurono-6,3-lactone + 2 H2O + NAD(+)  (intracellular)
   Genes: gucD or vdhT or dhaS or ywdH or aldY or aldX

5. UDP-glucose:NAD+ 6-oxidoreductase, EC 1.1.1.22
   H2O + UDP-D-glucose(2-) + 2 NAD(+) <-> 3 H(+) + 2 NADH(2-) + UDP-alpha-D-glucuronate(3-)  (intracellular)
   Genes: ytcA or tuaD or uglF

6. galactarate hydro-lyase (5-dehydro-4-deoxy-D-glucarate-forming), EC 4.2.1.42
   H2O + 5-dehydro-4-deoxy-D-glucarate(2-) <-> D-galactarate  (intracellular)
   Genes: garD

7. 5-Dehydro-4-deoxy-D-glucarate hydro-lyase (decarboxylating), EC 4.2.1.41
   H(+) + 5-dehydro-4-deoxy-D-glucarate(2-) <-> CO(2) + H2O + 2,5-dioxopentanoate  (intracellular)
   Genes: kdgD

8. 2,5-dioxopentanoate:NADP+ 5-oxidoreductase, EC 1.2.1.-, 1.2.1.26, 1.2.1.3
   H2O + NADP(+) + 2,5-dioxopentanoate <-> 2 H(+) + 2-oxoglutarate + NADPH  (intracellular)
   Genes: gucD or vdhT or dhaS or ywdH or aldY or aldX